Tetracycline biosynthesis in Streptococcus equi subsp. zooepidemicus (strain MGCS10565)
Subsystem of Path2Models BMID000000142049, a genome-scale metabolic model of Streptococcus equi subsp. zooepidemicus (strain MGCS10565). It holds 1 reaction and 3 genes.
The model assigns no subsystems; reactions are grouped by the KEGG pathway of their KEGG reaction, so a group may be only a fragment of its pathway. Arrows are two-way because the pipeline did not curate directions.

reaction | equation | compartment | EC | gene rule | PMID
MNXR358_i: Acetyl-CoA:carbon-dioxide ligase (ADP-forming) | H(+) + malonyl-CoA(5-) + ADP + phosphate <-> acetyl-CoA(4-) + ATP + bicarbonate | intracellular | 6.4.1.2 | Sez_0412 or Sez_0416 or Sez_0417 | -

Genes: Sez_0412, Sez_0416, Sez_0417